28131.7 (emmamglass/PATHGENN): Propanoate metabolism
Organism: Prevotella intermedia
4 reactions and 4 genes.
The model file names no subsystems; reactions are grouped by the subsystem or pathway that their identifiers have in BiGG, VMH, KEGG or MetaCyc, so a group may be only a fragment of its pathway.
Gene identifiers with a prefix, such as cku:UL82_08890, appear to be sequence matches in KEGG and can belong to other species.

1. Malonyl-Coa:Pyruvate Carboxytransferase (rxn00258_c), EC 2.1.3.1
   Malonyl-CoA + Pyruvate <=> Oxaloacetate + Acetyl-CoA  (cytosol)
   Genes: cku:UL82_08890

2. 2-Oxobutanoate formate lyase (rxn35425_c), EC 2.3.1.-, 2.3.1.54
   2-Oxobutyrate + CoA <=> Formate + Propionyl-CoA  (cytosol)
   Genes: pit:PIN17_0386

3. PTAALT-RXN (rxn28107_c), EC 2.3.1.-, 2.3.1.222, 2.3.1.8
   Phosphate + Propionyl-CoA <=> Propionyl phosphate + CoA  (cytosol)
   Genes: pit:PIN17_A0746

4. ATP:propanoate phosphotransferase (rxn28091_c), EC 2.7.2.1, 2.7.2.15
   Propionate + ATP <=> ADP + Propionyl phosphate  (cytosol)
   Genes: pit:PIN17_A0745